# Cyanoamino acid metabolism - Haloarcula hispanica ATCC 33960
KEGG pathway hhi00460
Organism: Haloarcula hispanica ATCC 33960 (Prokaryotes > Archaea > Methanobacteriota > Haloarcula)
Derived from the reference map by orthology, which does not show that the pathway is active here.
Class: Metabolism > Metabolism of other amino acids

## Reactions
alpha-Aminopropiononitrile => Alanine. alpha-Aminopropiononitrile + 2 H2O <=> Alanine + Ammonia (R03542, EC 3.5.5.1). Catalysed by nitrilase: nit2 (HAH_5207).
gamma-Amino-gamma-cyanobutanoate => Glutamate. gamma-Amino-gamma-cyanobutanoate + 2 H2O <=> Glutamate + Ammonia (R01887, EC 3.5.5.1). Catalysed by nitrilase: nit2.
L-Asparagine => L-Aspartate. L-Asparagine + H2O <=> L-Aspartate + Ammonia (R00485, EC 3.5.1.1). Catalysed by L-asparaginase / beta-aspartyl-peptidase: ans (HAH_0648).
Dhurrin => (S)-4-Hydroxymandelonitrile. Dhurrin + H2O <=> (S)-4-Hydroxymandelonitrile + beta-D-Glucose (R10035, EC 3.2.1.21). Catalysed by beta-glucosidase: bglX-1 (HAH_0924), bglX-2 (HAH_1720).
Glycine <=> L-Serine. 5,10-Methylenetetrahydrofolate + Glycine + H2O <=> Tetrahydrofolate + L-Serine (R00945, EC 2.1.2.1). Catalysed by glycine hydroxymethyltransferase: glyA (HAH_1625).
Prunasin => Mandelonitrile. Prunasin + H2O <=> Mandelonitrile + D-Glucose (R02558, EC 3.2.1.21). Catalysed by beta-glucosidase: bglX-1, bglX-2.
Amygdalin => Prunasin. Prunasin + D-Glucose <=> Amygdalin + H2O (R02985, EC 3.2.1.21). Catalysed by beta-glucosidase: bglX-1, bglX-2.
Lotaustralin => (2R)-2-Hydroxy-2-methylbutanenitrile. Lotaustralin + H2O <=> (2R)-2-Hydroxy-2-methylbutanenitrile + beta-D-Glucose (R10039, EC 3.2.1.21). Catalysed by beta-glucosidase: bglX-1, bglX-2.
Linamarin => Acetone cyanohydrin. Linamarin + H2O <=> Acetone cyanohydrin + beta-D-Glucose (R10040, EC 3.2.1.21). Catalysed by beta-glucosidase: bglX-1, bglX-2.
